A KEGG organism pathway
Organism: Candidatus Pseudothioglobus singularis (Prokaryotes > Bacteria > other Gammaproteobacteria > Pseudothioglobus)
Derived from the reference map by orthology, which does not show that the pathway is active here.

Reaction sequence 1
(1) Acetyl-[acyl-carrier protein] + Malonyl-[acyl-carrier protein] => Acetoacetyl-[acp]. Acetyl-[acyl-carrier protein] + Malonyl-[acyl-carrier protein] <=> Acetoacetyl-[acp] + CO2 + Acyl-carrier protein (R04355, EC 2.3.1.179, 2.3.1.41). Catalysed by 3-oxoacyl-[acyl-carrier-protein] synthase I: W908_07755; 3-oxoacyl-[acyl-carrier-protein] synthase II: W908_04160.
(2) Acetoacetyl-[acp] => (3R)-3-Hydroxybutanoyl-[acyl-carrier protein]. (3R)-3-Hydroxybutanoyl-[acyl-carrier protein] + NADP+ <=> Acetoacetyl-[acp] + NADPH + H+ (R04533, EC 1.1.1.100). Catalysed by 3-oxoacyl-[acyl-carrier protein] reductase: fabG (W908_07230).
(3) (3R)-3-Hydroxybutanoyl-[acyl-carrier protein] => But-2-enoyl-[acyl-carrier protein]. (3R)-3-Hydroxybutanoyl-[acyl-carrier protein] <=> But-2-enoyl-[acyl-carrier protein] + H2O (R04428, EC 4.2.1.59). Catalysed by 3-hydroxyacyl-[acyl-carrier protein] dehydratase / trans-2-decenoyl-[acyl-carrier protein] isomerase: W908_07750; 3-hydroxyacyl-[acyl-carrier-protein] dehydratase: W908_04210.
(4) But-2-enoyl-[acyl-carrier protein] => Butyryl-[acp]. Butyryl-[acp] + NAD+ <=> But-2-enoyl-[acyl-carrier protein] + NADH + H+ (R04429, EC 1.3.1.9). Catalysed by enoyl-[acyl-carrier protein] reductase I: W908_05890. Alternatively: Butyryl-[acp] + NADP+ <=> But-2-enoyl-[acyl-carrier protein] + NADPH + H+ (R04430, EC 1.3.1.10). Catalysed by enoyl-[acyl-carrier protein] reductase I: W908_05890.
(5) Butyryl-[acp] + Malonyl-[acyl-carrier protein] => 3-Oxohexanoyl-[acp]. Butyryl-[acp] + Malonyl-[acyl-carrier protein] <=> 3-Oxohexanoyl-[acp] + CO2 + Acyl-carrier protein (R04952, EC 2.3.1.179, 2.3.1.41). Catalysed by 3-oxoacyl-[acyl-carrier-protein] synthase I: W908_07755; 3-oxoacyl-[acyl-carrier-protein] synthase II: W908_04160.
(6) 3-Oxohexanoyl-[acp] => (3R)-3-Hydroxyhexanoyl-[acyl-carrier protein]. (3R)-3-Hydroxyhexanoyl-[acyl-carrier protein] + NADP+ <=> 3-Oxohexanoyl-[acp] + NADPH + H+ (R04953, EC 1.1.1.100). Catalysed by 3-oxoacyl-[acyl-carrier protein] reductase: fabG.
(7) (3R)-3-Hydroxyhexanoyl-[acyl-carrier protein] => trans-Hex-2-enoyl-[acp]. (3R)-3-Hydroxyhexanoyl-[acyl-carrier protein] <=> trans-Hex-2-enoyl-[acp] + H2O (R04954, EC 4.2.1.59). Catalysed by 3-hydroxyacyl-[acyl-carrier protein] dehydratase / trans-2-decenoyl-[acyl-carrier protein] isomerase: W908_07750; 3-hydroxyacyl-[acyl-carrier-protein] dehydratase: W908_04210.
(8) trans-Hex-2-enoyl-[acp] => Hexanoyl-[acp]. Hexanoyl-[acp] + NAD+ <=> trans-Hex-2-enoyl-[acp] + NADH + H+ (R04955, EC 1.3.1.9). Catalysed by enoyl-[acyl-carrier protein] reductase I: W908_05890. Alternatively: Hexanoyl-[acp] + NADP+ <=> trans-Hex-2-enoyl-[acp] + NADPH + H+ (R04956, EC 1.3.1.10). Catalysed by enoyl-[acyl-carrier protein] reductase I: W908_05890.
(9) Hexanoyl-[acp] + Malonyl-[acyl-carrier protein] => 3-Oxooctanoyl-[acp]. Hexanoyl-[acp] + Malonyl-[acyl-carrier protein] <=> 3-Oxooctanoyl-[acp] + CO2 + Acyl-carrier protein (R04957, EC 2.3.1.179, 2.3.1.41). Catalysed by 3-oxoacyl-[acyl-carrier-protein] synthase I: W908_07755; 3-oxoacyl-[acyl-carrier-protein] synthase II: W908_04160.
(10) 3-Oxooctanoyl-[acp] => (3R)-3-Hydroxyoctanoyl-[acyl-carrier protein]. (3R)-3-Hydroxyoctanoyl-[acyl-carrier protein] + NADP+ <=> 3-Oxooctanoyl-[acp] + NADPH + H+ (R04536, EC 1.1.1.100). Catalysed by 3-oxoacyl-[acyl-carrier protein] reductase: fabG.
(11) (3R)-3-Hydroxyoctanoyl-[acyl-carrier protein] => trans-Oct-2-enoyl-[acp]. (3R)-3-Hydroxyoctanoyl-[acyl-carrier protein] <=> trans-Oct-2-enoyl-[acp] + H2O (R04537, EC 4.2.1.59). Catalysed by 3-hydroxyacyl-[acyl-carrier protein] dehydratase / trans-2-decenoyl-[acyl-carrier protein] isomerase: W908_07750; 3-hydroxyacyl-[acyl-carrier-protein] dehydratase: W908_04210.
(12) trans-Oct-2-enoyl-[acp] => Octanoyl-[acp]. Octanoyl-[acp] + NAD+ <=> trans-Oct-2-enoyl-[acp] + NADH + H+ (R04958, EC 1.3.1.9). Catalysed by enoyl-[acyl-carrier protein] reductase I: W908_05890. Alternatively: Octanoyl-[acp] + NADP+ <=> trans-Oct-2-enoyl-[acp] + NADPH + H+ (R04959, EC 1.3.1.10). Catalysed by enoyl-[acyl-carrier protein] reductase I: W908_05890.
(13) Octanoyl-[acp] + Malonyl-[acyl-carrier protein] => 3-Oxodecanoyl-[acp]. Octanoyl-[acp] + Malonyl-[acyl-carrier protein] <=> 3-Oxodecanoyl-[acp] + CO2 + Acyl-carrier protein (R04960, EC 2.3.1.179, 2.3.1.41). Catalysed by 3-oxoacyl-[acyl-carrier-protein] synthase I: W908_07755; 3-oxoacyl-[acyl-carrier-protein] synthase II: W908_04160.
(14) 3-Oxodecanoyl-[acp] => (3R)-3-Hydroxydecanoyl-[acyl-carrier protein]. (3R)-3-Hydroxydecanoyl-[acyl-carrier protein] + NADP+ <=> 3-Oxodecanoyl-[acp] + NADPH (R04534, EC 1.1.1.100). Catalysed by 3-oxoacyl-[acyl-carrier protein] reductase: fabG.
(15) (3R)-3-Hydroxydecanoyl-[acyl-carrier protein] => trans-Dec-2-enoyl-[acp]. (3R)-3-Hydroxydecanoyl-[acyl-carrier protein] <=> trans-Dec-2-enoyl-[acp] + H2O (R04535, EC 4.2.1.59). Catalysed by 3-hydroxyacyl-[acyl-carrier protein] dehydratase / trans-2-decenoyl-[acyl-carrier protein] isomerase: W908_07750; 3-hydroxyacyl-[acyl-carrier-protein] dehydratase: W908_04210.
(16) trans-Dec-2-enoyl-[acp] => Decanoyl-[acp]. Decanoyl-[acp] + NAD+ <=> trans-Dec-2-enoyl-[acp] + NADH + H+ (R04961, EC 1.3.1.9). Catalysed by enoyl-[acyl-carrier protein] reductase I: W908_05890. Alternatively: Decanoyl-[acp] + NADP+ <=> trans-Dec-2-enoyl-[acp] + NADPH + H+ (R04962, EC 1.3.1.10). Catalysed by enoyl-[acyl-carrier protein] reductase I: W908_05890.
(17) Decanoyl-[acp] + Malonyl-[acyl-carrier protein] => 3-Oxododecanoyl-[acp]. Decanoyl-[acp] + Malonyl-[acyl-carrier protein] <=> 3-Oxododecanoyl-[acp] + CO2 + Acyl-carrier protein (R04963, EC 2.3.1.179, 2.3.1.41). Catalysed by 3-oxoacyl-[acyl-carrier-protein] synthase I: W908_07755; 3-oxoacyl-[acyl-carrier-protein] synthase II: W908_04160.
(18) 3-Oxododecanoyl-[acp] => (3R)-3-Hydroxydodecanoyl-[acyl-carrier protein]. (3R)-3-Hydroxydodecanoyl-[acyl-carrier protein] + NADP+ <=> 3-Oxododecanoyl-[acp] + NADPH + H+ (R04964, EC 1.1.1.100). Catalysed by 3-oxoacyl-[acyl-carrier protein] reductase: fabG.
(19) (3R)-3-Hydroxydodecanoyl-[acyl-carrier protein] => trans-Dodec-2-enoyl-[acp]. (3R)-3-Hydroxydodecanoyl-[acyl-carrier protein] <=> trans-Dodec-2-enoyl-[acp] + H2O (R04965, EC 4.2.1.59). Catalysed by 3-hydroxyacyl-[acyl-carrier protein] dehydratase / trans-2-decenoyl-[acyl-carrier protein] isomerase: W908_07750; 3-hydroxyacyl-[acyl-carrier-protein] dehydratase: W908_04210.
(20) trans-Dodec-2-enoyl-[acp] => Dodecanoyl-[acyl-carrier protein]. Dodecanoyl-[acyl-carrier protein] + NAD+ <=> trans-Dodec-2-enoyl-[acp] + NADH + H+ (R04724, EC 1.3.1.9). Catalysed by enoyl-[acyl-carrier protein] reductase I: W908_05890. Alternatively: Dodecanoyl-[acyl-carrier protein] + NADP+ <=> trans-Dodec-2-enoyl-[acp] + NADPH + H+ (R04725, EC 1.3.1.10). Catalysed by enoyl-[acyl-carrier protein] reductase I: W908_05890.
(21) Dodecanoyl-[acyl-carrier protein] + Malonyl-[acyl-carrier protein] => 3-Oxotetradecanoyl-[acp]. Dodecanoyl-[acyl-carrier protein] + Malonyl-[acyl-carrier protein] <=> 3-Oxotetradecanoyl-[acp] + CO2 + Acyl-carrier protein (R04726, EC 2.3.1.179, 2.3.1.41). Catalysed by 3-oxoacyl-[acyl-carrier-protein] synthase I: W908_07755; 3-oxoacyl-[acyl-carrier-protein] synthase II: W908_04160.
(22) 3-Oxotetradecanoyl-[acp] => (3R)-3-Hydroxytetradecanoyl-[acyl-carrier protein]. (3R)-3-Hydroxytetradecanoyl-[acyl-carrier protein] + NADP+ <=> 3-Oxotetradecanoyl-[acp] + NADPH + H+ (R04566, EC 1.1.1.100). Catalysed by 3-oxoacyl-[acyl-carrier protein] reductase: fabG.
(23) (3R)-3-Hydroxytetradecanoyl-[acyl-carrier protein] => trans-Tetradec-2-enoyl-[acp]. (3R)-3-Hydroxytetradecanoyl-[acyl-carrier protein] <=> trans-Tetradec-2-enoyl-[acp] + H2O (R04568, EC 4.2.1.59). Catalysed by 3-hydroxyacyl-[acyl-carrier protein] dehydratase / trans-2-decenoyl-[acyl-carrier protein] isomerase: W908_07750; 3-hydroxyacyl-[acyl-carrier-protein] dehydratase: W908_04210.
(24) trans-Tetradec-2-enoyl-[acp] => Tetradecanoyl-[acp]. Tetradecanoyl-[acp] + NAD+ <=> trans-Tetradec-2-enoyl-[acp] + NADH + H+ (R04966, EC 1.3.1.9). Catalysed by enoyl-[acyl-carrier protein] reductase I: W908_05890. Alternatively: Tetradecanoyl-[acp] + NADP+ <=> trans-Tetradec-2-enoyl-[acp] + NADPH + H+ (R04967, EC 1.3.1.10). Catalysed by enoyl-[acyl-carrier protein] reductase I: W908_05890.
(25) Tetradecanoyl-[acp] + Malonyl-[acyl-carrier protein] => 3-Oxohexadecanoyl-[acp]. Tetradecanoyl-[acp] + Malonyl-[acyl-carrier protein] <=> 3-Oxohexadecanoyl-[acp] + CO2 + Acyl-carrier protein (R04968, EC 2.3.1.179, 2.3.1.41). Catalysed by 3-oxoacyl-[acyl-carrier-protein] synthase I: W908_07755; 3-oxoacyl-[acyl-carrier-protein] synthase II: W908_04160.
(26) 3-Oxohexadecanoyl-[acp] => (3R)-3-Hydroxypalmitoyl-[acyl-carrier protein]. (3R)-3-Hydroxypalmitoyl-[acyl-carrier protein] + NADP+ <=> 3-Oxohexadecanoyl-[acp] + NADPH + H+ (R04543, EC 1.1.1.100). Catalysed by 3-oxoacyl-[acyl-carrier protein] reductase: fabG.
(27) (3R)-3-Hydroxypalmitoyl-[acyl-carrier protein] => trans-Hexadec-2-enoyl-[acp]. (3R)-3-Hydroxypalmitoyl-[acyl-carrier protein] <=> trans-Hexadec-2-enoyl-[acp] + H2O (R04544, EC 4.2.1.59). Catalysed by 3-hydroxyacyl-[acyl-carrier protein] dehydratase / trans-2-decenoyl-[acyl-carrier protein] isomerase: W908_07750; 3-hydroxyacyl-[acyl-carrier-protein] dehydratase: W908_04210.
(28) trans-Hexadec-2-enoyl-[acp] => Hexadecanoyl-[acp]. Hexadecanoyl-[acp] + NAD+ <=> trans-Hexadec-2-enoyl-[acp] + NADH + H+ (R04969, EC 1.3.1.9). Catalysed by enoyl-[acyl-carrier protein] reductase I: W908_05890. Alternatively: Hexadecanoyl-[acp] + NADP+ <=> trans-Hexadec-2-enoyl-[acp] + NADPH + H+ (R04970, EC 1.3.1.10). Catalysed by enoyl-[acyl-carrier protein] reductase I: W908_05890.

Reaction sequence 2 (genes listed for only part of it)
(1) Acetyl-CoA => Malonyl-CoA. ATP + Acetyl-CoA + HCO3- <=> ADP + Orthophosphate + Malonyl-CoA (R00742, EC 6.4.1.2). Catalysed by acetyl-CoA carboxylase, biotin carboxylase subunit: W908_00190; acetyl-CoA carboxylase carboxyl transferase subunit alpha: W908_00855; acetyl-CoA carboxylase carboxyl transferase subunit beta: W908_07895; acetyl-CoA carboxylase biotin carboxyl carrier protein: W908_00195.
(2) Malonyl-CoA => Malonyl-[acyl-carrier protein]. Malonyl-CoA + Acyl-carrier protein <=> CoA + Malonyl-[acyl-carrier protein] (R01626, EC 2.3.1.39). Catalysed by [acyl-carrier-protein] S-malonyltransferase: W908_07235.
(3) From the substrate of step 1: Acetyl-CoA => Acetyl-[acyl-carrier protein]. Reaction R01624. No gene is listed for this step.
(4) Acetyl-[acyl-carrier protein] + Malonyl-[acyl-carrier protein] => Acetoacetyl-[acp]. Reaction R04355 (W908_07755, W908_04160), as in step 1 of reaction sequence 1.
  Alternative to steps 3-4: Acetyl-CoA + Malonyl-[acyl-carrier protein] => Acetoacetyl-[acp]. Acetyl-CoA + Malonyl-[acyl-carrier protein] <=> Acetoacetyl-[acp] + CoA + CO2 (R10707, EC 2.3.1.180). Catalysed by 3-oxoacyl-[acyl-carrier-protein] synthase III: W908_03880.

Reaction sequence 3 (genes listed for only part of it)
(1) Palmitoyl-CoA => trans-Hexadec-2-enoyl-CoA. Palmitoyl-CoA + FAD <=> trans-Hexadec-2-enoyl-CoA + FADH2 (R01279, EC 1.3.8.7, 1.3.99.-). Catalysed by acyl-CoA dehydrogenase: W908_01595; acyl-CoA dehydrogenase: W908_01525.
(2) trans-Hexadec-2-enoyl-CoA <=> (S)-3-Hydroxyhexadecanoyl-CoA. Reaction R04738. No gene is listed for this step.
(3) (S)-3-Hydroxyhexadecanoyl-CoA <=> 3-Oxopalmitoyl-CoA. (S)-3-Hydroxyhexadecanoyl-CoA + NAD+ <=> 3-Oxopalmitoyl-CoA + NADH + H+ (R04737, EC 1.1.1.35). Catalysed by 3-hydroxyacyl-CoA dehydrogenase: W908_00120, W908_01530.
(4) 3-Oxopalmitoyl-CoA <=> Tetradecanoyl-CoA + Acetyl-CoA. Tetradecanoyl-CoA + Acetyl-CoA <=> CoA + 3-Oxopalmitoyl-CoA (R03991, EC 2.3.1.16). Catalysed by acetyl-CoA acyltransferase: W908_01535.
(5) Tetradecanoyl-CoA => trans-Tetradec-2-enoyl-CoA. Tetradecanoyl-CoA + FAD <=> trans-Tetradec-2-enoyl-CoA + FADH2 (R03990, EC 1.3.8.7, 1.3.99.-). Catalysed by acyl-CoA dehydrogenase: W908_01595; acyl-CoA dehydrogenase: W908_01525.
(6) trans-Tetradec-2-enoyl-CoA <=> (S)-3-Hydroxytetradecanoyl-CoA. Reaction R04740. No gene is listed for this step.
(7) (S)-3-Hydroxytetradecanoyl-CoA <=> 3-Oxotetradecanoyl-CoA. (S)-3-Hydroxytetradecanoyl-CoA + NAD+ <=> 3-Oxotetradecanoyl-CoA + NADH (R04739, EC 1.1.1.35). Catalysed by 3-hydroxyacyl-CoA dehydrogenase: W908_00120, W908_01530.
(8) 3-Oxotetradecanoyl-CoA <=> Lauroyl-CoA + Acetyl-CoA. Lauroyl-CoA + Acetyl-CoA <=> CoA + 3-Oxotetradecanoyl-CoA (R03858, EC 2.3.1.16). Catalysed by acetyl-CoA acyltransferase: W908_01535.
(9) Lauroyl-CoA => 2-trans-Dodecenoyl-CoA. Lauroyl-CoA + FAD <=> 2-trans-Dodecenoyl-CoA + FADH2 (R03857, EC 1.3.8.7, 1.3.99.-). Catalysed by acyl-CoA dehydrogenase: W908_01595; acyl-CoA dehydrogenase: W908_01525.
(10) 2-trans-Dodecenoyl-CoA <=> (S)-3-Hydroxydodecanoyl-CoA. Reaction R04170. No gene is listed for this step.
(11) (S)-3-Hydroxydodecanoyl-CoA <=> 3-Oxododecanoyl-CoA. (S)-3-Hydroxydodecanoyl-CoA + NAD+ <=> 3-Oxododecanoyl-CoA + NADH + H+ (R04741, EC 1.1.1.35). Catalysed by 3-hydroxyacyl-CoA dehydrogenase: W908_00120, W908_01530.
(12) 3-Oxododecanoyl-CoA <=> Decanoyl-CoA + Acetyl-CoA. Decanoyl-CoA + Acetyl-CoA <=> CoA + 3-Oxododecanoyl-CoA (R04742, EC 2.3.1.16). Catalysed by acetyl-CoA acyltransferase: W908_01535.
(13) Decanoyl-CoA => trans-Dec-2-enoyl-CoA. Decanoyl-CoA + FAD <=> trans-Dec-2-enoyl-CoA + FADH2 (R04754, EC 1.3.8.7, 1.3.99.-). Catalysed by acyl-CoA dehydrogenase: W908_01595; acyl-CoA dehydrogenase: W908_01525.
(14) trans-Dec-2-enoyl-CoA <=> (S)-Hydroxydecanoyl-CoA. Reaction R04744. No gene is listed for this step.
(15) (S)-Hydroxydecanoyl-CoA <=> 3-Oxodecanoyl-CoA. (S)-Hydroxydecanoyl-CoA + NAD+ <=> 3-Oxodecanoyl-CoA + NADH + H+ (R04743, EC 1.1.1.35). Catalysed by 3-hydroxyacyl-CoA dehydrogenase: W908_00120, W908_01530.
(16) 3-Oxodecanoyl-CoA <=> Octanoyl-CoA + Acetyl-CoA. Octanoyl-CoA + Acetyl-CoA <=> CoA + 3-Oxodecanoyl-CoA (R03778, EC 2.3.1.16). Catalysed by acetyl-CoA acyltransferase: W908_01535.
(17) Octanoyl-CoA => trans-Oct-2-enoyl-CoA. Octanoyl-CoA + FAD <=> trans-Oct-2-enoyl-CoA + FADH2 (R03777, EC 1.3.8.7, 1.3.99.-). Catalysed by acyl-CoA dehydrogenase: W908_01595; acyl-CoA dehydrogenase: W908_01525.
(18) trans-Oct-2-enoyl-CoA <=> (S)-3-Hydroxyoctanoyl-CoA. Reaction R04746. No gene is listed for this step.
(19) (S)-3-Hydroxyoctanoyl-CoA <=> 3-Oxooctanoyl-CoA. (S)-3-Hydroxyoctanoyl-CoA + NAD+ <=> 3-Oxooctanoyl-CoA + NADH + H+ (R04745, EC 1.1.1.35). Catalysed by 3-hydroxyacyl-CoA dehydrogenase: W908_00120, W908_01530.
(20) 3-Oxooctanoyl-CoA <=> Hexanoyl-CoA + Acetyl-CoA. Hexanoyl-CoA + Acetyl-CoA <=> CoA + 3-Oxooctanoyl-CoA (R04747, EC 2.3.1.16). Catalysed by acetyl-CoA acyltransferase: W908_01535.
(21) Hexanoyl-CoA => trans-Hex-2-enoyl-CoA. Hexanoyl-CoA + FAD <=> trans-Hex-2-enoyl-CoA + FADH2 (R04751, EC 1.3.8.7, 1.3.99.-). Catalysed by acyl-CoA dehydrogenase: W908_01595; acyl-CoA dehydrogenase: W908_01525.
(22) trans-Hex-2-enoyl-CoA <=> (S)-Hydroxyhexanoyl-CoA. Reaction R04749. No gene is listed for this step.
(23) (S)-Hydroxyhexanoyl-CoA <=> 3-Oxohexanoyl-CoA. (S)-Hydroxyhexanoyl-CoA + NAD+ <=> 3-Oxohexanoyl-CoA + NADH + H+ (R04748, EC 1.1.1.35). Catalysed by 3-hydroxyacyl-CoA dehydrogenase: W908_00120, W908_01530.
(24) 3-Oxohexanoyl-CoA <=> Butanoyl-CoA + Acetyl-CoA. Acetyl-CoA + Butanoyl-CoA <=> CoA + 3-Oxohexanoyl-CoA (R01177, EC 2.3.1.16, 2.3.1.9). Catalysed by acetyl-CoA C-acetyltransferase: W908_03165; acetyl-CoA acyltransferase: W908_01535.
(25) Butanoyl-CoA <=> Crotonoyl-CoA. Butanoyl-CoA + FAD <=> FADH2 + Crotonoyl-CoA (R01175, EC 1.3.8.7, 1.3.99.-). Catalysed by acyl-CoA dehydrogenase: W908_01595; acyl-CoA dehydrogenase: W908_01525.
(26) Crotonoyl-CoA <=> (S)-3-Hydroxybutanoyl-CoA. Reaction R03026. No gene is listed for this step.
(27) (S)-3-Hydroxybutanoyl-CoA <=> Acetoacetyl-CoA. (S)-3-Hydroxybutanoyl-CoA + NAD+ <=> Acetoacetyl-CoA + NADH + H+ (R01975, EC 1.1.1.35). Catalysed by 3-hydroxyacyl-CoA dehydrogenase: W908_00120, W908_01530.
(28) Acetoacetyl-CoA <=> Acetyl-CoA. 2 Acetyl-CoA <=> CoA + Acetoacetyl-CoA (R00238, EC 2.3.1.16, 2.3.1.9). Catalysed by acetyl-CoA C-acetyltransferase: W908_03165; acetyl-CoA acyltransferase: W908_01535.

Further reactions
  Hexadecanoic acid => Palmitoyl-CoA. ATP + Hexadecanoic acid + CoA <=> AMP + Palmitoyl-CoA + Diphosphate (R01280, EC 6.2.1.3). Catalysed by long-chain-fatty-acid---CoA ligase: W908_01550.
  Hexadecanoyl-[acp] => 3-Oxostearoyl-[acp]. Hexadecanoyl-[acp] + Malonyl-[acyl-carrier protein] <=> 3-Oxostearoyl-[acp] + Acyl-carrier protein + CO2 (R07762, EC 2.3.1.179, 2.3.1.41). Catalysed by 3-oxoacyl-[acyl-carrier-protein] synthase I: W908_07755; 3-oxoacyl-[acyl-carrier-protein] synthase II: W908_04160.
  3-Oxostearoyl-[acp] => (3R)-3-Hydroxyoctadecanoyl-[acyl-carrier protein]. 3-Oxostearoyl-[acp] + NADPH + H+ <=> (3R)-3-Hydroxyoctadecanoyl-[acyl-carrier protein] + NADP+ (R07763, EC 1.1.1.100). Catalysed by 3-oxoacyl-[acyl-carrier protein] reductase: fabG.
  (3R)-3-Hydroxyoctadecanoyl-[acyl-carrier protein] => (2E)-Octadecenoyl-[acp]. (3R)-3-Hydroxyoctadecanoyl-[acyl-carrier protein] <=> (2E)-Octadecenoyl-[acp] + H2O (R07764, EC 2.3.1.-, 4.2.1.-). Catalysed by 3-hydroxyacyl-[acyl-carrier-protein] dehydratase: W908_04210.
  (2E)-Octadecenoyl-[acp] => Octadecanoyl-[acyl-carrier protein]. (2E)-Octadecenoyl-[acp] + NADH + H+ <=> Octadecanoyl-[acyl-carrier protein] + NAD+ (R07765, EC 1.3.1.9). Catalysed by enoyl-[acyl-carrier protein] reductase I: W908_05890.

This pathway is Fatty acid metabolism - Candidatus Pseudothioglobus singularis.
KEGG pathway tsn01212
Class: Pathway map

Modules complete in this genome
  beta-Oxidation, acyl-CoA synthesis (M00086)
  Fatty acid biosynthesis, initiation (M00082)
  Fatty acid biosynthesis, elongation (M00083)
